A KEGG organism pathway
Organism: Pseudonocardia sp. HH130629-09 (Prokaryotes > Bacteria > Actinomycetota > Pseudonocardia) (part 2 of 3)
The steps and any description are KEGG's general ones. This genome's genes are matched to them by orthology.

Further reactions
- 2-Methylbenzyl alcohol <=> 2-Methylbenzaldehyde. 2-Methylbenzyl alcohol + NAD+ <=> 2-Methylbenzaldehyde + NADH + H+ (R05348, EC 1.1.1.90). Catalysed by aryl-alcohol dehydrogenase: XF36_13810.
- 3-Methylbenzyl alcohol <=> 3-Methylbenzaldehyde. 3-Methylbenzyl alcohol + NAD+ <=> 3-Methylbenzaldehyde + NADH + H+ (R05347, EC 1.1.1.90). Catalysed by aryl-alcohol dehydrogenase: XF36_13810.
- 5,10-Methylenetetrahydromethanopterin <=> 5-Methyl-5,6,7,8-tetrahydromethanopterin. 5,10-Methylenetetrahydromethanopterin + Reduced coenzyme F420 <=> 5-Methyl-5,6,7,8-tetrahydromethanopterin + Coenzyme F420 (R04464, EC 1.5.98.2). Catalysed by 5,10-methylenetetrahydromethanopterin reductase: XF36_06775.
- Acetate <=> Acetyl-CoA. ATP + Acetate + CoA <=> AMP + Diphosphate + Acetyl-CoA (R00235, EC 6.2.1.1). Catalysed by acetyl-CoA synthetase: XF36_07840, XF36_12780, XF36_21645, XF36_23000.
- 10-Formyltetrahydrofolate <=> 5,10-Methenyltetrahydrofolate. 5,10-Methenyltetrahydrofolate + H2O <=> 10-Formyltetrahydrofolate + H+ (R01655, EC 3.5.4.9). Catalysed by methylenetetrahydrofolate dehydrogenase (NADP+) / methenyltetrahydrofolate cyclohydrolase: XF36_01660.
- 5,10-Methenyltetrahydrofolate <=> 5,10-Methylenetetrahydrofolate. 5,10-Methylenetetrahydrofolate + NADP+ <=> 5,10-Methenyltetrahydrofolate + NADPH (R01220, EC 1.5.1.5). Catalysed by methylenetetrahydrofolate dehydrogenase (NADP+) / methenyltetrahydrofolate cyclohydrolase: XF36_01660.
- 5,10-Methylenetetrahydrofolate <=> 5-Methyltetrahydrofolate. 5-Methyltetrahydrofolate + NAD+ <=> 5,10-Methylenetetrahydrofolate + NADH + H+ (R07168, EC 1.5.1.54). Catalysed by methylenetetrahydrofolate reductase (NADH): XF36_08165.
- 5-Amino-6-(1-D-ribitylamino)uracil <=> 5-Amino-5-(4-hydroxybenzyl)-6-(D-ribitylimino)-5,6-dihydrouracil. 5-Amino-6-(1-D-ribitylamino)uracil + L-Tyrosine + S-Adenosyl-L-methionine <=> 5-Amino-5-(4-hydroxybenzyl)-6-(D-ribitylimino)-5,6-dihydrouracil + Iminoglycine + L-Methionine + 5'-Deoxyadenosine (R12161, EC 2.5.1.147). Catalysed by FO synthase: fbiC (XF36_01695).
- 5-Amino-5-(4-hydroxybenzyl)-6-(D-ribitylimino)-5,6-dihydrouracil <=> 7,8-Didemethyl-8-hydroxy-5-deazariboflavin. 5-Amino-5-(4-hydroxybenzyl)-6-(D-ribitylimino)-5,6-dihydrouracil + S-Adenosyl-L-methionine <=> 7,8-Didemethyl-8-hydroxy-5-deazariboflavin + Ammonia + L-Methionine + 5'-Deoxyadenosine (R12162, EC 4.3.1.32). Catalysed by FO synthase: fbiC.
- (2S)-Lactyl-2-diphospho-5'-guanosine + 7,8-Didemethyl-8-hydroxy-5-deazariboflavin <=> Coenzyme F420-0. 7,8-Didemethyl-8-hydroxy-5-deazariboflavin + (2S)-Lactyl-2-diphospho-5'-guanosine <=> Coenzyme F420-0 + GMP (R09398, EC 2.7.8.28). Catalysed by LPPG:FO 2-phospho-L-lactate transferase: XF36_02095.
- Coenzyme F420-0 <=> Coenzyme F420-1. Coenzyme F420-0 + GTP + L-Glutamate <=> Coenzyme F420-1 + GDP + Orthophosphate (R09399, EC 6.3.2.31). Catalysed by dehydro coenzyme F420 reductase / coenzyme F420-0:L-glutamate ligase / coenzyme F420-1:gamma-L-glutamate ligase: XF36_02100.
- Coenzyme F420-1 <=> Coenzyme F420. Coenzyme F420-1 + GTP + L-Glutamate <=> Coenzyme F420 + GDP + Orthophosphate (R09400, EC 6.3.2.34). Catalysed by dehydro coenzyme F420 reductase / coenzyme F420-0:L-glutamate ligase / coenzyme F420-1:gamma-L-glutamate ligase: XF36_02100.
- (2R)-3-Sulfolactate <=> 3-Sulfopyruvate. (2R)-3-Sulfolactate + NAD+ <=> 3-Sulfopyruvate + NADH + H+ (R07136, EC 1.1.1.37). Catalysed by malate dehydrogenase: XF36_15360.
- L-Ribulose 5-phosphate <=> D-Xylulose 5-phosphate (R05850, EC 5.1.3.4). Catalysed by L-ribulose-5-phosphate 4-epimerase: XF36_13420.
- 2-Dehydro-3-deoxy-D-gluconate <=> 2-Dehydro-3-deoxy-6-phospho-D-gluconate. ATP + 2-Dehydro-3-deoxy-D-gluconate <=> ADP + 2-Dehydro-3-deoxy-6-phospho-D-gluconate (R01541, EC 2.7.1.45). Catalysed by 2-dehydro-3-deoxygluconokinase: XF36_21005.
- 3-Oxopropanoate <=> Acetyl-CoA. 3-Oxopropanoate + CoA + NAD+ <=> Acetyl-CoA + CO2 + NADH + H+ (R00705, EC 1.2.1.18, 1.2.1.27). Catalysed by malonate-semialdehyde dehydrogenase (acetylating) / methylmalonate-semialdehyde dehydrogenase: XF36_04520, XF36_11390.
- 3-Oxopropanoate <=> Acetyl-CoA. 3-Oxopropanoate + CoA + NADP+ <=> Acetyl-CoA + CO2 + NADPH + H+ (R00706, EC 1.2.1.18). Catalysed by malonate-semialdehyde dehydrogenase (acetylating) / methylmalonate-semialdehyde dehydrogenase: XF36_04520, XF36_11390.
- D-Fructose 6-phosphate <=> D-Fructose 1,6-bisphosphate. ATP + D-Fructose 6-phosphate <=> ADP + D-Fructose 1,6-bisphosphate (R00756, EC 2.7.1.11). Catalysed by 6-phosphofructokinase 1: XF36_26170.
- 3-(Methylthio)acryloyl-CoA <=> Methanethiol + Acetaldehyde. 3-(Methylthio)acryloyl-CoA + 2 H2O <=> Acetaldehyde + Methanethiol + CoA + CO2 (R10936, EC 4.2.1.155). Catalysed by (methylthio)acryloyl-CoA hydratase: XF36_04825.
- Benzyl alcohol <=> Benzaldehyde. Benzyl alcohol + NAD+ <=> Benzaldehyde + NADH + H+ (R01763, EC 1.1.1.90). Catalysed by aryl-alcohol dehydrogenase: XF36_13810.
- Acetaldehyde <=> Acetate. Acetaldehyde + NAD+ + H2O <=> Acetate + NADH + H+ (R00710, EC 1.2.1.3). Catalysed by aldehyde dehydrogenase (NAD+): XF36_02715, XF36_03390, XF36_16195, XF36_16230, XF36_18570, XF36_23890, XF36_26535.
- Acetaldehyde <=> Acetate. Acetaldehyde + NADP+ + H2O <=> Acetate + NADPH + H+ (R00711, EC 1.2.1.-). Catalysed by aldehyde dehydrogenase: XF36_26335.
- Glycolate <=> Glyoxylate. Glycolate + Oxygen <=> Glyoxylate + Hydrogen peroxide (R00475, EC 1.1.3.15). Catalysed by glycolate dehydrogenase FAD-linked subunit: XF36_04740, XF36_06795; glycolate dehydrogenase FAD-binding subunit: XF36_06790; glycolate dehydrogenase iron-sulfur subunit: XF36_06785.
- Glycolate <=> Glyoxylate. Glycolate + Acceptor <=> Glyoxylate + Reduced acceptor (R00476, EC 1.1.99.14). Catalysed by glycolate dehydrogenase FAD-linked subunit: XF36_04740, XF36_06795; glycolate dehydrogenase FAD-binding subunit: XF36_06790; glycolate dehydrogenase iron-sulfur subunit: XF36_06785.
- Fumarate + Acetoacetate <=> 4-Fumarylacetoacetate. Acetoacetate + Fumarate <=> 4-Fumarylacetoacetate + H2O (R01364, EC 3.7.1.2). Catalysed by fumarylacetoacetase: XF36_22025, XF36_28960.
- (S)-Malate <=> Glyoxylate. (S)-Malate + CoA <=> Acetyl-CoA + H2O + Glyoxylate (R00472, EC 2.3.3.9). Catalysed by malate synthase: XF36_06800.
- Pyruvate <=> Phosphoenolpyruvate. ATP + Pyruvate <=> ADP + Phosphoenolpyruvate (R00200, EC 2.7.1.40). Catalysed by pyruvate kinase: XF36_15400.
- Enolpyruvoyl-2-diphospho-5'-guanosine + 7,8-Didemethyl-8-hydroxy-5-deazariboflavin <=> Dehydro coenzyme F420-0. Enolpyruvoyl-2-diphospho-5'-guanosine + 7,8-Didemethyl-8-hydroxy-5-deazariboflavin <=> GMP + Dehydro coenzyme F420-0 (R12648, EC 2.7.8.28). Catalysed by LPPG:FO 2-phospho-L-lactate transferase: XF36_02095.
- Dehydro coenzyme F420-0 <=> Coenzyme F420-0. Coenzyme F420-0 + FMN <=> Dehydro coenzyme F420-0 + Reduced FMN (R12720, EC 1.3.8.17). Catalysed by dehydro coenzyme F420 reductase / coenzyme F420-0:L-glutamate ligase / coenzyme F420-1:gamma-L-glutamate ligase: XF36_02100.
- Pyruvate <=> Acetyl-CoA. Pyruvate + CoA + NAD+ <=> Acetyl-CoA + CO2 + NADH + H+ (R00209, EC 1.2.1.104). Catalysed by pyruvate dehydrogenase E1 component: XF36_06025, XF36_08430; dihydrolipoyl dehydrogenase: XF36_08770, XF36_10375; pyruvate dehydrogenase E2 component (dihydrolipoyllysine-residue acetyltransferase): XF36_08765.
- Pyruvate + Succinate semialdehyde <=> 2,4-Dihydroxyhept-2-enedioate. Succinate semialdehyde + Pyruvate <=> 2,4-Dihydroxyhept-2-enedioate (R01647, EC 4.1.2.52). Catalysed by 4-hydroxy-2-oxoheptanedioate aldolase: XF36_10040, XF36_14670.
- Succinate semialdehyde <=> Succinate. Succinate semialdehyde + NAD+ + H2O <=> Succinate + NADH + H+ (R00713, EC 1.2.1.16). Catalysed by succinate-semialdehyde dehydrogenase / glutarate-semialdehyde dehydrogenase: XF36_10170, XF36_18865.
- Succinate semialdehyde <=> Succinate. Succinate semialdehyde + NADP+ + H2O <=> Succinate + NADPH + H+ (R00714, EC 1.2.1.16, 1.2.1.79). Catalysed by succinate-semialdehyde dehydrogenase / glutarate-semialdehyde dehydrogenase: XF36_10170, XF36_18865.
- (S)-3-Hydroxybutanoyl-CoA <=> Acetoacetyl-CoA. (S)-3-Hydroxybutanoyl-CoA + NADP+ <=> Acetoacetyl-CoA + NADPH + H+ (R01976, EC 1.1.1.157). Catalysed by 3-hydroxybutyryl-CoA dehydrogenase: XF36_03240, XF36_04500, XF36_19310, XF36_21835.
- 4-Methylcatechol <=> 3-Methyl-cis,cis-hexadienedioate. 4-Methylcatechol + Oxygen <=> 3-Methyl-cis,cis-hexadienedioate (R05299, EC 1.13.11.1). Catalysed by catechol 1,2-dioxygenase: XF36_16010, XF36_28695.
- Oxaloacetate <=> Phosphoenolpyruvate. GTP + Oxaloacetate <=> GDP + Phosphoenolpyruvate + CO2 (R00431, EC 4.1.1.32). Catalysed by phosphoenolpyruvate carboxykinase (GTP): XF36_27390.
- Oxaloacetate <=> Phosphoenolpyruvate. ITP + Oxaloacetate <=> IDP + Phosphoenolpyruvate + CO2 (R00726, EC 4.1.1.32). Catalysed by phosphoenolpyruvate carboxykinase (GTP): XF36_27390.
- Adipyl-CoA <=> 5-Carboxy-2-pentenoyl-CoA. Adipyl-CoA + FAD <=> 5-Carboxy-2-pentenoyl-CoA + FADH2 (R06943, EC 1.3.99.-). Catalysed by acyl-CoA dehydrogenase: XF36_08880.
- L-Glutamate <=> L-Glutamine. 2 L-Glutamate + NADP+ <=> L-Glutamine + 2-Oxoglutarate + NADPH + H+ (R00114, EC 1.4.1.13). Catalysed by glutamate synthase (NADPH) large chain: XF36_03160, XF36_17310; glutamate synthase (NADPH) small chain: gltD.
- L-Glutamate <=> 2-Oxoglutarate. L-Glutamate + NAD+ + H2O <=> 2-Oxoglutarate + Ammonia + NADH + H+ (R00243, EC 1.4.1.2, 1.4.1.3). Catalysed by glutamate dehydrogenase (NAD(P)+): XF36_07605; glutamate dehydrogenase: XF36_06700.
- 2-Oxoglutarate <=> Succinyl-CoA. 2-Oxoglutarate + CoA + NAD+ <=> Succinyl-CoA + CO2 + NADH + H+ (R08549, EC 1.2.1.105). Catalysed by dihydrolipoyl dehydrogenase: XF36_08770, XF36_10375; 2-oxoglutarate dehydrogenase E2 component (dihydrolipoamide succinyltransferase): XF36_06165; multifunctional 2-oxoglutarate metabolism enzyme: kgd (XF36_02465).
- L-Glutamate <=> 4-Aminobutanoate. L-Glutamate <=> 4-Aminobutanoate + CO2 (R00261, EC 4.1.1.15). Catalysed by glutamate decarboxylase: XF36_09185.
- 4-Aminobutanoate <=> Succinate semialdehyde. 4-Aminobutanoate + 2-Oxoglutarate <=> Succinate semialdehyde + L-Glutamate (R01648, EC 2.6.1.19). Catalysed by 4-aminobutyrate aminotransferase: XF36_20200.
- L-Glutamate <=> L-Glutamyl-tRNA(Glu). tRNA(Glu) + L-Glutamate + ATP <=> L-Glutamyl-tRNA(Glu) + Diphosphate + AMP (R05578, EC 6.1.1.17). Catalysed by glutamyl-tRNA synthetase: XF36_18805.
- L-Glutamyl-tRNA(Glu) <=> (S)-4-Amino-5-oxopentanoate. L-Glutamyl-tRNA(Glu) + NADPH + H+ <=> (S)-4-Amino-5-oxopentanoate + tRNA(Glu) + NADP+ (R04109, EC 1.2.1.70). Catalysed by glutamyl-tRNA reductase: XF36_00480.
- (S)-4-Amino-5-oxopentanoate <=> 5-Aminolevulinate. 5-Aminolevulinate <=> (S)-4-Amino-5-oxopentanoate (R02272, EC 5.4.3.8). Catalysed by glutamate-1-semialdehyde 2,1-aminomutase: XF36_00505.
- 5-Aminolevulinate <=> Porphobilinogen. 2 5-Aminolevulinate <=> Porphobilinogen + 2 H2O (R00036, EC 4.2.1.24). Catalysed by porphobilinogen synthase: XF36_00495.
- Porphobilinogen <=> Hydroxymethylbilane. 4 Porphobilinogen + H2O <=> Hydroxymethylbilane + 4 Ammonia (R00084, EC 2.5.1.61). Catalysed by hydroxymethylbilane synthase: XF36_00485.
- Hydroxymethylbilane <=> Uroporphyrinogen III. Hydroxymethylbilane <=> Uroporphyrinogen III + H2O (R03165, EC 4.2.1.75). Catalysed by uroporphyrinogen-III synthase: XF36_19990; uroporphyrinogen III methyltransferase / synthase: XF36_00490.
- Uroporphyrinogen III <=> Precorrin 2. 2 S-Adenosyl-L-methionine + Uroporphyrinogen III <=> 2 S-Adenosyl-L-homocysteine + Precorrin 2 (R03194, EC 2.1.1.107). Catalysed by uroporphyrin-III C-methyltransferase / precorrin-2 dehydrogenase / sirohydrochlorin ferrochelatase: XF36_07895; uroporphyrinogen III methyltransferase / synthase: XF36_00490.
- Precorrin 2 <=> Sirohydrochlorin. Precorrin 2 + NAD+ <=> Sirohydrochlorin + NADH + H+ (R03947, EC 1.3.1.76). Catalysed by uroporphyrin-III C-methyltransferase / precorrin-2 dehydrogenase / sirohydrochlorin ferrochelatase: XF36_07895.
- Isocitrate <=> Glyoxylate. Isocitrate <=> Succinate + Glyoxylate (R00479, EC 4.1.3.1). Catalysed by isocitrate/methylisocitrate lyase: XF36_03235, XF36_04505.
- 3-Phospho-D-glycerate <=> 3-Phosphonooxypyruvate. 3-Phospho-D-glycerate + NAD+ <=> 3-Phosphonooxypyruvate + NADH + H+ (R01513, EC 1.1.1.95). Catalysed by D-3-phosphoglycerate dehydrogenase / 2-oxoglutarate reductase: XF36_10970, XF36_18830.
- D-Ribose 5-phosphate <=> 5-Phospho-alpha-D-ribose 1-diphosphate. ATP + D-Ribose 5-phosphate <=> AMP + 5-Phospho-alpha-D-ribose 1-diphosphate (R01049, EC 2.7.6.1). Catalysed by ribose-phosphate pyrophosphokinase: XF36_21075.
- Hydrogen sulfide + O-Acetyl-L-serine <=> Acetate + L-Cysteine. O-Acetyl-L-serine + Hydrogen sulfide <=> L-Cysteine + Acetate (R00897, EC 2.5.1.47). Catalysed by cysteine synthase: XF36_03680.
- L-Serine <=> 5,10-Methylenetetrahydromethanopterin. L-Serine + 5,6,7,8-Tetrahydromethanopterin <=> 5,10-Methylenetetrahydromethanopterin + Glycine + H2O (R09099, EC 2.1.2.1). Catalysed by glycine hydroxymethyltransferase: XF36_19450, glyA.
- 2-Phospho-D-glycerate <=> 3-Phospho-D-glycerate (R01518, EC 5.4.2.11). Catalysed by 2,3-bisphosphoglycerate-dependent phosphoglycerate mutase: XF36_00390, XF36_28290; 2,3-bisphosphoglycerate-dependent phosphoglycerate mutase: XF36_15305.
- alpha-D-Glucose 6-phosphate <=> beta-D-Fructose 6-phosphate (R02740, EC 5.3.1.9). Catalysed by glucose-6-phosphate isomerase: XF36_08930, XF36_11165.
- Homogentisate <=> 4-Maleylacetoacetate. Homogentisate + Oxygen <=> 4-Maleylacetoacetate (R02519, EC 1.13.11.5). Catalysed by homogentisate 1,2-dioxygenase: XF36_15965, XF36_28950.
- Maleylpyruvate <=> 3-Fumarylpyruvate (R03868, EC 5.2.1.4). Catalysed by maleylpyruvate isomerase: XF36_08615.
- 3-Fumarylpyruvate <=> Fumarate + Pyruvate. 3-Fumarylpyruvate + H2O <=> Fumarate + Pyruvate (R01085, EC 3.7.1.5). Catalysed by acylpyruvate hydrolase: XF36_08610.
- 4-Hydroxybenzoate <=> Phenol. 4-Hydroxybenzoate <=> Phenol + CO2 (R01238, EC 4.1.1.61). Catalysed by vanillate/4-hydroxybenzoate decarboxylase subunit D: XF36_22440.
- Phenol <=> Catechol. Phenol + Oxygen + NADPH + H+ <=> Catechol + NADP+ + H2O (R00815, EC 1.14.13.7). Catalysed by phenol 2-monooxygenase (NADPH): XF36_28815.
- 3,4-Dihydroxybenzoate <=> 3-Carboxy-cis,cis-muconate. 3,4-Dihydroxybenzoate + Oxygen <=> 3-Carboxy-cis,cis-muconate (R01631, EC 1.13.11.3). Catalysed by protocatechuate 3,4-dioxygenase, alpha subunit: XF36_03780; protocatechuate 3,4-dioxygenase, beta subunit: XF36_03775.
- Formate <=> CO2. Formate + NAD+ <=> H+ + CO2 + NADH (R00519, EC 1.17.1.9). Catalysed by formate dehydrogenase: XF36_16210, XF36_24325.
- 4-Hydroxybenzoate <=> 3,4-Dihydroxybenzoate. 4-Hydroxybenzoate + Oxygen + NADPH + H+ <=> 3,4-Dihydroxybenzoate + NADP+ + H2O (R01298, EC 1.14.13.2). Catalysed by p-hydroxybenzoate 3-monooxygenase: XF36_03770.
- Benzoyl-CoA <=> 2,3-Epoxy-2,3-dihydrobenzoyl-CoA. Benzoyl-CoA + NADPH + H+ + Oxygen <=> 2,3-Epoxy-2,3-dihydrobenzoyl-CoA + NADP+ + H2O (R09555, EC 1.14.13.208). Catalysed by benzoyl-CoA 2,3-epoxidase subunit B: XF36_05450.
- Formaldehyde <=> Formate. Formaldehyde + NAD+ + H2O <=> Formate + NADH + H+ (R00604, EC 1.2.1.46). Catalysed by glutathione-independent formaldehyde dehydrogenase: XF36_10055.
- Formaldehyde <=> Formate. 2 Formaldehyde + H2O <=> Formate + Methanol (R00614, EC 1.2.98.1). Catalysed by formaldehyde dismutase / methanol dehydrogenase: XF36_28100.
- 3-Cresol <=> 2,3-Dihydroxytoluene. 3-Cresol + Oxygen + NADPH + H+ <=> 2,3-Dihydroxytoluene + NADP+ + H2O (R03566, EC 1.14.13.7). Catalysed by phenol 2-monooxygenase (NADPH): XF36_28815.
- D-Gluconic acid <=> 6-Phospho-D-gluconate. ATP + D-Gluconic acid <=> ADP + 6-Phospho-D-gluconate (R01737, EC 2.7.1.12). Catalysed by gluconokinase: XF36_19620.
- L-Aspartate 4-semialdehyde <=> (2S,4S)-4-Hydroxy-2,3,4,5-tetrahydrodipicolinate. L-Aspartate 4-semialdehyde + Pyruvate <=> (2S,4S)-4-Hydroxy-2,3,4,5-tetrahydrodipicolinate + H2O (R10147, EC 4.3.3.7). Catalysed by 4-hydroxy-tetrahydrodipicolinate synthase: XF36_17150, XF36_17495.
- Pimeloyl-CoA <=> 6-Carboxyhex-2-enoyl-CoA. Pimeloyl-CoA + NAD+ <=> 6-Carboxyhex-2-enoyl-CoA + NADH + H+ (R05311, EC 1.3.1.62). Catalysed by pimeloyl-CoA dehydrogenase small subunit: XF36_02695.
- 3-Hydroxypimeloyl-CoA <=> 3-Oxopimeloyl-CoA. 3-Hydroxypimeloyl-CoA + NAD+ <=> 3-Oxopimeloyl-CoA + NADH + H+ (R05305, EC 1.1.1.35). Catalysed by 3-hydroxyacyl-CoA dehydrogenase / enoyl-CoA hydratase / 3-hydroxybutyryl-CoA epimerase: XF36_22005.
- 3-Oxopimeloyl-CoA <=> Glutaryl-CoA. 3-Oxopimeloyl-CoA + CoA <=> Glutaryl-CoA + Acetyl-CoA (R05586, EC 2.3.1.16). Catalysed by acetyl-CoA acyltransferase: XF36_03875, XF36_12265, XF36_18330.
- Xanthine <=> Urate. Xanthine + NAD+ + H2O <=> Urate + NADH + H+ (R02103, EC 1.17.1.4). Catalysed by xanthine dehydrogenase YagR molybdenum-binding subunit: XF36_05525; xanthine dehydrogenase YagS FAD-binding subunit: XF36_05520; xanthine dehydrogenase YagT iron-sulfur-binding subunit: XF36_05515.
- Urate <=> 5-Hydroxyisourate. Urate + Oxygen + H2O <=> 5-Hydroxyisourate + Hydrogen peroxide (R02106, EC 1.7.3.3). Catalysed by urate oxidase: XF36_13125.
- 5-Hydroxyisourate <=> 5-Hydroxy-2-oxo-4-ureido-2,5-dihydro-1H-imidazole-5-carboxylate. 5-Hydroxyisourate + H2O <=> 5-Hydroxy-2-oxo-4-ureido-2,5-dihydro-1H-imidazole-5-carboxylate (R06601, EC 3.5.2.17). Catalysed by 5-hydroxyisourate hydrolase: XF36_13120.
- 5-Hydroxy-2-oxo-4-ureido-2,5-dihydro-1H-imidazole-5-carboxylate <=> (S)-Allantoin. 5-Hydroxy-2-oxo-4-ureido-2,5-dihydro-1H-imidazole-5-carboxylate <=> (S)-Allantoin + CO2 (R06604, EC 4.1.1.97). Catalysed by 2-oxo-4-hydroxy-4-carboxy-5-ureidoimidazoline decarboxylase: XF36_13115.
- Allantoate <=> (S)-Ureidoglycolate + Urea. Allantoate + H2O <=> (S)-Ureidoglycolate + Urea (R02422, EC 3.5.3.4). Catalysed by allantoicase: XF36_13185.
- Urea <=> HCO3- + Ammonia. Urea + 2 H2O <=> HCO3- + 2 Ammonia (R13420, EC 3.5.1.5). Catalysed by urease subunit beta: XF36_09335; urease subunit gamma: XF36_09340.
- Ammonia <=> L-Glutamine. ATP + L-Glutamate + Ammonia <=> ADP + Orthophosphate + L-Glutamine (R00253, EC 6.3.1.2). Catalysed by glutamine synthetase: XF36_08640, XF36_08720.
- (S)-Allantoin <=> (R)(-)-Allantoin (R03925, EC 5.1.99.3). Catalysed by allantoin racemase: XF36_13150.
- 1,3,7-Trimethyluric acid <=> 3,6,8-Trimethylallantoin. 1,3,7-Trimethyluric acid + Oxygen + 2 H2O <=> 3,6,8-Trimethylallantoin + CO2 + Hydrogen peroxide (R07981, EC 1.7.3.3). Catalysed by urate oxidase: XF36_13125.
- Acrylic acid <=> Acrylamide. Acrylic acid + Ammonia <=> Acrylamide + H2O (R05551, EC 3.5.1.4). Catalysed by amidase: XF36_00760, XF36_03685, XF36_16165, XF36_23360, XF36_27665, XF36_28360.
- Acrylamide <=> Acrylonitrile. Acrylamide <=> Acrylonitrile + H2O (R05379, EC 4.2.1.84). Catalysed by nitrile hydratase subunit alpha: XF36_03270, XF36_16140, XF36_16155, XF36_17890, XF36_20975; nitrile hydratase subunit beta: XF36_03265, XF36_16160, XF36_17895, XF36_20980.
- 3'-Phosphoadenylyl sulfate <=> Adenylyl sulfate. 3'-Phosphoadenylyl sulfate + H2O <=> Adenylyl sulfate + Orthophosphate (R00508, EC 3.1.3.7). Catalysed by bifunctional oligoribonuclease and PAP phosphatase NrnA: XF36_07525.
- O-Succinyl-L-homoserine + Hydrogen sulfide <=> L-Homocysteine + Succinate (R01288, EC 2.5.1.48). Catalysed by cystathionine gamma-synthase: XF36_20670.
- 3-Oxoadipate <=> 2-Maleylacetate. 3-Oxoadipate + NAD+ <=> 2-Maleylacetate + NADH + H+ (R02988, EC 1.3.1.32). Catalysed by maleylacetate reductase: XF36_06620.
- 3-Oxoadipate <=> 2-Maleylacetate. 3-Oxoadipate + NADP+ <=> 2-Maleylacetate + NADPH + H+ (R02989, EC 1.3.1.32). Catalysed by maleylacetate reductase: XF36_06620.
- Anthraniloyl-CoA <=> 2-Amino-5-oxocyclohex-1-enecarbonyl-CoA. Anthraniloyl-CoA + Oxygen + 2 NADH + 2 H+ <=> 2-Amino-5-oxocyclohex-1-enecarbonyl-CoA + H2O + 2 NAD+ (R03998, EC 1.14.13.40). Catalysed by anthraniloyl-CoA monooxygenase: XF36_18085.
- Anthraniloyl-CoA <=> 2-Amino-5-oxocyclohex-1-enecarbonyl-CoA. Anthraniloyl-CoA + Oxygen + 2 NADPH + 2 H+ <=> 2-Amino-5-oxocyclohex-1-enecarbonyl-CoA + H2O + 2 NADP+ (R03999, EC 1.14.13.40). Catalysed by anthraniloyl-CoA monooxygenase: XF36_18085.
- Thiosulfate <=> Sulfite. Thiosulfate + Cyanide ion <=> Sulfite + Thiocyanate (R01931, EC 2.8.1.1). Catalysed by thiosulfate/3-mercaptopyruvate sulfurtransferase: XF36_01890, XF36_08585, XF36_22805, XF36_26515.
- Parapyruvate <=> Pyruvate. Parapyruvate <=> 2 Pyruvate (R00008, EC 4.1.3.17). Catalysed by 4-hydroxy-4-methyl-2-oxoglutarate aldolase: XF36_02960.
- Carbamoyl phosphate <=> Ammonia + CO2. ATP + Ammonia + HCO3- <=> ADP + Carbamoyl phosphate + H2O (R00150, EC 2.7.2.2). Catalysed by carbamate kinase: XF36_23340.
- D-Glucose 1-phosphate <=> UDP-glucose. UTP + D-Glucose 1-phosphate <=> Diphosphate + UDP-glucose (R00289, EC 2.7.7.9). Catalysed by UTP--glucose-1-phosphate uridylyltransferase: XF36_21295.
- UDP-glucose <=> UDP-glucuronate. UDP-glucose + H2O + 2 NAD+ <=> UDP-glucuronate + 2 NADH + 2 H+ (R00286, EC 1.1.1.22). Catalysed by UDPglucose 6-dehydrogenase: XF36_02850.
- 4-Carboxy-4-hydroxy-2-oxoadipate <=> Pyruvate + Oxaloacetate. 4-Carboxy-4-hydroxy-2-oxoadipate <=> Oxaloacetate + Pyruvate (R00350, EC 4.1.3.17). Catalysed by 4-hydroxy-4-methyl-2-oxoglutarate aldolase: XF36_02960.
- O-Phospho-L-serine <=> L-Serine. O-Phospho-L-serine + H2O <=> L-Serine + Orthophosphate (R00582, EC 3.1.3.3). Catalysed by phosphoserine phosphatase: XF36_03480.
- D-Fructose 1-phosphate <=> Glycerone phosphate. D-Fructose 1-phosphate <=> Glycerone phosphate + D-Glyceraldehyde (R02568, EC 4.1.2.13). Catalysed by fructose-bisphosphate aldolase, class II: XF36_27080.
- alpha-D-Glucose <=> beta-D-Glucose (R01602, EC 5.1.3.3). Catalysed by aldose 1-epimerase: XF36_09825.
- beta-D-Glucose <=> beta-D-Glucose 6-phosphate. ATP + beta-D-Glucose <=> ADP + beta-D-Glucose 6-phosphate (R01600, EC 2.7.1.2). Catalysed by glucokinase: XF36_08075, XF36_16365.
- beta-D-Glucose <=> beta-D-Glucose 6-phosphate. Polyphosphate + beta-D-Glucose <=> Polyphosphate + beta-D-Glucose 6-phosphate (R02187, EC 2.7.1.63). Catalysed by polyphosphate glucokinase: XF36_09890.
- alpha-D-Glucose <=> alpha-D-Glucose 6-phosphate. ATP + alpha-D-Glucose <=> ADP + alpha-D-Glucose 6-phosphate (R01786, EC 2.7.1.2). Catalysed by glucokinase: XF36_08075, XF36_16365.
- alpha-D-Glucose <=> alpha-D-Glucose 6-phosphate. Polyphosphate + alpha-D-Glucose <=> Polyphosphate + alpha-D-Glucose 6-phosphate (R02189, EC 2.7.1.63). Catalysed by polyphosphate glucokinase: XF36_09890.
- D-Glucose 1-phosphate <=> alpha-D-Glucose 6-phosphate (R00959, EC 5.4.2.2). Catalysed by phosphoglucomutase: XF36_09895.
- Butanoyl-CoA <=> Crotonoyl-CoA. Butanoyl-CoA + NADP+ <=> Crotonoyl-CoA + NADPH + H+ (R09738, EC 1.3.1.86). Catalysed by crotonyl-CoA reductase: XF36_19290.
- 4-Methoxybenzoate <=> 4-Hydroxybenzoate. 4-Methoxybenzoate + Reduced acceptor + Oxygen <=> 4-Hydroxybenzoate + Formaldehyde + Acceptor + H2O (R01306, EC 1.14.99.15). Catalysed by 4-methoxybenzoate monooxygenase (O-demethylating): XF36_15935.
- Benzoyl phosphate <=> Benzoate. Benzoyl phosphate + H2O <=> Benzoate + Orthophosphate (R01421, EC 3.6.1.7). Catalysed by acylphosphatase: XF36_07075.

The pathway described above: Microbial metabolism in diverse environments - Pseudonocardia sp. HH130629-09
KEGG pathway pseh01120
